One subsystem of Prevotella ruminicola (ewi-byte/CowmunityModel), a genome-scale metabolic model of an organism or community that the file does not name: 6 reactions and 6 genes.
The model file names no subsystems; reactions are grouped by the subsystem or pathway that their identifiers have in BiGG, VMH, KEGG or MetaCyc, so a group may be only a fragment of its pathway.

reaction | equation | compartment | EC | gene rule | PMID
4 hydroxy 2 oxoglutarate glyoxylate lyase pyruvate forming | 4-Hydroxy-2-oxoglutarate <=> Pyruvate + Glyoxalate | cytosol_0 | 4.1.3.16, 4.1.3.42 | (fig|81582.3.peg.1846 and fig|81582.3.peg.1846) or fig|81582.3.peg.1846 | -
2 oxoglutarate glyoxylate succinaldehydetransferase decarboxylating | CO2 + 2-Hydroxy-3-oxoadipate <=> 2-Oxoglutarate + Glyoxalate + H+ | cytosol_0 | 2.2.1.5 | fig|81582.3.peg.722 | -
10-Formyltetrahydrofolate amidohydrolase | H2O + 10-Formyltetrahydrofolate => Formate + H+ + Tetrahydrofolate | cytosol_0 | 3.5.1.10 | fig|81582.3.peg.1795 | -
2-Phosphoglycolate phosphohydrolase | H2O + 2-Phosphoglycolate => Phosphate + Glycolate | cytosol_0 | 3.1.3.18 | fig|81582.3.peg.2217 | -
hydroxypyruvate carboxy lyase glycolaldehyde forming | H+ + Hydroxypyruvate <=> CO2 + Glycolaldehyde | cytosol_0 | 4.1.1.40 | fig|81582.3.peg.1658 | -
Oxalate:CoA ligase (AMP-forming) | ATP + CoA + Oxalate <=> PPi + AMP + Oxalyl-CoA | cytosol_0 | 6.2.1.8 | fig|81582.3.peg.1575 | -

Subsystem: Glyoxylate and dicarboxylate metabolism